Path2Models BMID000000141123: Glycerophospholipid metabolism
Organism: Geobacillus sp. (strain C56-T3)
19 reactions and 26 genes.
The model assigns no subsystems; reactions are grouped by the KEGG pathway of their KEGG reaction, so a group may be only a fragment of its pathway. Arrows are two-way because the pipeline did not curate directions.

- H(+) + CMP + 3-sn-phosphatidyl-L-serine ⇌ a CDP-diacylglycerol + L-serine in the intracellular. CDP-diacylglycerol:L-serine 3-phosphatidyltransferase (EC 2.7.8.8), encoded by GC56T3_0961 or MetaCyc_GI2V_1031_MONOMER. KEGG R01800.
- H(+) + diphosphate(3-) + a CDP-diacylglycerol ⇌ H(+) + a 1,2-diacylglycerol-3-phosphate + CTP(3-) in the intracellular. CTP:phosphatidate cytidyltransferase (EC 2.7.7.41), encoded by GC56T3_2299 or MetaCyc_GI2V_2390_MONOMER. KEGG R01799.
- a 1,2-diacylglycerol-3-phosphate + CoA ⇌ 1-acyl-sn-glycerol 3-phosphate + acyl-CoA in the intracellular. acyl-CoA:1-acyl-sn-glycerol-3-phosphate 2-O-acyltransferase (EC 2.3.1.51), encoded by GC56T3_1276 or MetaCyc_GI2V_1346_MONOMER. KEGG R02241.
- CoA + 1-acyl-sn-glycerol 3-phosphate ⇌ acyl-CoA + sn-glycerol 3-phosphate(2-) in the intracellular. acyl-CoA:sn-glycerol-3-phosphate 1-O-acyltransferase (EC 2.3.1.15), encoded by GC56T3_1774 or GC56T3_2365 or MetaCyc_GI2V_1852_MONOMER. KEGG R00851.
- H2O + sn-glycero-3-phosphoethanolamine zwitterion ⇌ H(+) + ethanolamine + sn-glycerol 3-phosphate(2-) in the intracellular. sn-Glycero-3-phosphoethanolamine glycerophosphohydrolase (EC 3.1.4.2, 3.1.4.46), encoded by GC56T3_1105 or GC56T3_1725. KEGG R01470.
- ethanolamine + 3-sn-phosphatidyl-L-serine ⇌ sn-glycero-3-phosphoethanolamine zwitterion + L-serine in the intracellular. L-1-phosphatidylethanolamine:L-serine phosphatidyltransferase (EC 2.7.8.29), encoded by GC56T3_0962. KEGG R07376.
- H(+) + 3-sn-phosphatidyl-L-serine ⇌ CO(2) + sn-glycero-3-phosphoethanolamine zwitterion in the intracellular. Phsophatidyl-L-serine carboxy-lyase (EC 4.1.1.65), encoded by GC56T3_0962 or MetaCyc_GI2V_1032_MONOMER. KEGG R02055.
- H(+) + NADH(2-) + glycerone phosphate ⇌ sn-glycerol 3-phosphate(2-) + NAD(+) in the intracellular. sn-Glycerol-3-phosphate:NAD+ 2-oxidoreductase (EC 1.1.1.261, 1.1.1.8, 1.1.1.94), encoded by GC56T3_1283 or MetaCyc_GI2V_1419_MONOMER. KEGG R00842.
- H(+) + NADPH + glycerone phosphate ⇌ NADP(+) + sn-glycerol 3-phosphate(2-) in the intracellular. sn-Glycerol-3-phosphate:NADP+ 2-oxidoreductase (EC 1.1.1.261, 1.1.1.94), encoded by GC56T3_1283 or MetaCyc_GI2V_1419_MONOMER. KEGG R00844.
- H(+) + sn-glycerol 3-phosphate(2-) + FAD ⇌ H(+) + FADH2 + glycerone phosphate in the intracellular. sn-Glycerol-3-phosphate:(acceptor) 2-oxidoreductase (EC 1.1.5.3, 1.1.99.5), encoded by GC56T3_1349. KEGG R00848.
- H2O + L-alpha-glycerophosphocholine ⇌ H(+) + sn-glycerol 3-phosphate(2-) + choline in the intracellular. sn-Glycero-3-phosphocholine glycerophosphohydrolase (EC 3.1.4.2, 3.1.4.46), encoded by GC56T3_1105 or GC56T3_1725. KEGG R01030.
- H(+) + CMP + 3-(3-sn-phosphatidyl)-sn-glycerol 1-phosphate ⇌ a CDP-diacylglycerol + sn-glycerol 3-phosphate(2-) in the intracellular. CDP-diacylglycerol:sn-glycerol-3-phosphate 3-phosphatidyltransferase (EC 2.7.8.5), encoded by GC56T3_2260 or MetaCyc_GI2V_2351_MONOMER. KEGG R01801.
- H(+) + CMP + a cardiolipin ⇌ a CDP-diacylglycerol + sn-glycerol 3-phosphate(2-) in the intracellular. CDP-diacylglycerol:phosphatidylglycerol 3-phosphatidyltransferase (EC 2.7.8.-, 2.7.8.5), encoded by GC56T3_2724 or GC56T3_3383. KEGG R02030.
- alditol + a cardiolipin ⇌ 2 sn-glycerol 3-phosphate(2-) in the intracellular. R07390 (EC 2.7.8.-), encoded by GC56T3_2724 or GC56T3_3383. KEGG R07390.
- H2O + 3-(3-sn-phosphatidyl)-sn-glycerol 1-phosphate ⇌ sn-glycerol 3-phosphate(2-) + phosphate in the intracellular. Phosphatidylglycerophosphate phosphohydrolase (EC 3.1.3.27), encoded by MetaCyc_GI2V_589_MONOMER. KEGG R02029.
- H(+) + a 1,2-diacylglycerol-3-phosphate + ADP ⇌ ATP + 1,2-diacyl-sn-glycerol in the intracellular. ATP:1,2-diacylglycerol 3-phosphotransferase (EC 2.7.1.107), encoded by GC56T3_1000 or MetaCyc_GI2V_445_MONOMER or MetaCyc_GI2V_1070_MONOMER or MetaCyc_GI2V_2726_MONOMER. KEGG R02240.
- 1,2-diacyl-sn-glycerol + phosphate ⇌ a 1,2-diacylglycerol-3-phosphate + H2O in the intracellular. 1,2-diacyl-sn-glycerol 3-phosphate phosphohydrolase (EC 3.1.3.4, 3.1.3.81), encoded by GC56T3_1000. KEGG R02239.
- H(+) + a 1,2-diacylglycerol-3-phosphate + CDP ⇌ 1,2-diacyl-sn-glycerol + CTP(3-) in the intracellular. CTP:1,2-diacyl-sn-glycerol 3-phosphotransferase (EC 2.7.1.174), encoded by GC56T3_1000. KEGG R09944.
- diphosphate(3-) + sn-3-O-(geranylgeranyl)glycerol 1-phosphate(2-) ⇌ sn-glycerol 1-phosphate(2-) + Geranylgeranyl diphosphate in the intracellular. Geranylgeranyl diphosphate:sn-glyceryl phosphate geranylgeranyltransferase (EC 2.5.1.41), encoded by MetaCyc_GI2V_375_MONOMER. KEGG R04158.